GCF_001421785 (apachecolab/GEM-Generation-Pipeline): Murein Recycling
Organism: an organism or community that the file does not name
33 reactions and 23 genes.
The model file names no subsystems; reactions are grouped by the subsystem or pathway that their identifiers have in BiGG, VMH, KEGG or MetaCyc, so a group may be only a fragment of its pathway.

1. L-alanyl-gamma-L-glutamate peptidase, EC 3.4.13.18
   L-alanine-L-glutamate + H2O => L-Alanine + L-Glutamate  (cytosol)
   Genes: WP_056424841.1 or WP_156347115.1
   Rhea 29335, 29336; MetaNetX MNXR101011

2. Murein D,D-endopeptidase (murein3px4p) (periplasm)
   H2O + Two disacharide linked murein units, tripeptide crosslinked tetrapeptide (A2pm->D-ala) (middle of chain) => Two linked disacharide tetrapeptide and tripeptide murein units (uncrosslinked, middle of chain)  (periplasm)
   Genes: WP_056428228.1 or WP_162233301.1
   MetaNetX MNXR101435

3. Murein lytic transglycosylase (murein4p3p) (periplasm)
   Two linked disacharide tetrapeptide and tripeptide murein units (uncrosslinked, middle of chain) => N-Acetyl-D-glucosamine(anhydrous)N-Acetylmuramyl-tripeptide + N-Acetyl-D-glucosamine(anhydrous)N-Acetylmuramyl-tetrapeptide  (periplasm)
   Genes: WP_056424930.1 or WP_056424983.1 or WP_056428770.1 or WP_082441765.1 or WP_235524021.1
   MetaNetX MNXR143246

4. N-Acetyl-D-glucosamine(anhydrous)N-Acetylmuramyl-tripeptide amidase (periplasm)
   N-Acetyl-D-glucosamine(anhydrous)N-Acetylmuramyl-tripeptide + H2O => L-alanine-D-glutamate-meso-2,6-diaminoheptanedioate + N-Acetyl-D-glucosamine(anhydrous)N-Acetylmuramic acid  (periplasm)
   Genes: WP_056422650.1 or WP_056424046.1 or WP_156347060.1
   MetaNetX MNXR95543

5. Tripeptide (LalaDgluMdap) transport via ABC system (periplasm)
   L-alanine-D-glutamate-meso-2,6-diaminoheptanedioate [periplasm] + ATP [cytosol] + H2O [cytosol] => L-alanine-D-glutamate-meso-2,6-diaminoheptanedioate [cytosol] + ADP [cytosol] + H+ [cytosol] + Phosphate [cytosol]
   Genes: WP_056428842.1
   MetaNetX MNXR94970

6. UDP-N-acetylmuramate:L-alanyl-gamma-D-glutamyl-meso-diaminopimelate ligase
   L-alanine-D-glutamate-meso-2,6-diaminoheptanedioate + ATP + UDP-N-acetylmuramate => ADP + H+ + Phosphate + UDP-N-acetylmuramoyl-L-alanyl-D-gamma-glutamyl-meso-2,6-diaminopimelate  (cytosol)
   MetaNetX MNXR143440

7. GlcNAc-anhMurNAc transport in via proton symport (periplasm)
   N-Acetyl-D-glucosamine(anhydrous)N-Acetylmuramic acid [periplasm] + H+ [periplasm] => N-Acetyl-D-glucosamine(anhydrous)N-Acetylmuramic acid [cytosol] + H+ [cytosol]
   Genes: WP_056424650.1
   MetaNetX MNXR95555

8. N-Acetyl-D-glucosamine(anhydrous)N-Acetylmuramyl beta -1,4-N-acetylglucosaminidase
   N-Acetyl-D-glucosamine(anhydrous)N-Acetylmuramic acid + H2O => N-Acetyl-D-glucosamine + 1,6-anhydrous-N-Acetylmuramate  (cytosol)
   Genes: WP_056423813.1 or WP_082441600.1
   MetaNetX MNXR95550

9. N-acetylglucosamine kinase, EC 2.7.1.59
   N-Acetyl-D-glucosamine + ATP => N-Acetyl-D-glucosamine 6-phosphate + ADP + H+  (cytosol)
   Rhea 17417, 17418; KEGG R01201; MetaNetX MNXR95249

10. 1,6-anhydrous-N-Acetylmuramate kinase
   1,6-anhydrous-N-Acetylmuramate + ATP + H2O => N-acetylmuramate 6-phosphate + ADP + H+  (cytosol)
   MetaNetX MNXR95840

11. GlcNAc-anhMurNAc tripeptide transport in via proton symport (periplasm)
   N-Acetyl-D-glucosamine(anhydrous)N-Acetylmuramyl-tripeptide [periplasm] + H+ [periplasm] => N-Acetyl-D-glucosamine(anhydrous)N-Acetylmuramyl-tripeptide [cytosol] + H+ [cytosol]
   Genes: WP_056424650.1
   MetaNetX MNXR95545

12. N-Acetyl-D-glucosamine(anhydrous)N-Acetylmuramyl-tripeptide amidase
   N-Acetyl-D-glucosamine(anhydrous)N-Acetylmuramyl-tripeptide + H2O => L-alanine-D-glutamate-meso-2,6-diaminoheptanedioate + N-Acetyl-D-glucosamine(anhydrous)N-Acetylmuramic acid  (cytosol)
   Genes: WP_156347060.1
   MetaNetX MNXR95543

13. N-Acetyl-D-glucosamine(anhydrous)N-Acetylmuramyl-tripeptide beta -1,4-N-acetylglucosaminidase
   N-Acetyl-D-glucosamine(anhydrous)N-Acetylmuramyl-tripeptide + H2O => N-Acetyl-D-glucosamine + 1,6-anhydrous-N-Acetylmuramyl-tripeptide  (cytosol)
   Genes: WP_056423813.1 or WP_082441600.1
   MetaNetX MNXR95544

14. Anhydrous-N-Acetylmuramyl-tripeptide amidase
   1,6-anhydrous-N-Acetylmuramyl-tripeptide + H2O => L-alanine-D-glutamate-meso-2,6-diaminoheptanedioate + 1,6-anhydrous-N-Acetylmuramate  (cytosol)
   Genes: WP_156347060.1
   MetaNetX MNXR95792

15. N-Acetyl-D-glucosamine(anhydrous)N-Acetylmuramyl-tetrapeptide amidase (periplasm)
   N-Acetyl-D-glucosamine(anhydrous)N-Acetylmuramyl-tetrapeptide + H2O => L-alanine-D-glutamate-meso-2,6-diaminoheptanedioate-D-alanine + N-Acetyl-D-glucosamine(anhydrous)N-Acetylmuramic acid  (periplasm)
   Genes: WP_056422650.1 or WP_056424046.1 or WP_156347060.1
   MetaNetX MNXR95546

16. Tetrapeptide (LalaDgluMdapDala) transport via ABC system (periplasm)
   L-alanine-D-glutamate-meso-2,6-diaminoheptanedioate-D-alanine [periplasm] + ATP [cytosol] + H2O [cytosol] => L-alanine-D-glutamate-meso-2,6-diaminoheptanedioate-D-alanine [cytosol] + ADP [cytosol] + H+ [cytosol] + Phosphate [cytosol]
   Genes: WP_056428842.1
   MetaNetX MNXR95050

17. Tetrapeptide L,D-carboxypeptidase
   L-alanine-D-glutamate-meso-2,6-diaminoheptanedioate-D-alanine + H2O => L-alanine-D-glutamate-meso-2,6-diaminoheptanedioate + D-Alanine  (cytosol)
   Genes: WP_056423914.1
   MetaNetX MNXR95049

18. UDP-N-acetylmuramate:L-alanyl-gamma-D-glutamyl-meso-diaminopimelate-D-alanine ligase
   L-alanine-D-glutamate-meso-2,6-diaminoheptanedioate-D-alanine + ATP + UDP-N-acetylmuramate => ADP + H+ + Phosphate + UDP-N-acetylmuramoyl-L-alanyl-D-gamma-glutamyl-meso-2,6-diaminopimelate-D-alanine  (cytosol)
   MetaNetX MNXR143441

19. UDP-N-acetylmuramoyl-L-alanyl-D-gamma-glutamyl-meso-2,6-diaminopimelate-D-alanine L,D-carboxypeptidase
   H2O + UDP-N-acetylmuramoyl-L-alanyl-D-gamma-glutamyl-meso-2,6-diaminopimelate-D-alanine => D-Alanine + UDP-N-acetylmuramoyl-L-alanyl-D-gamma-glutamyl-meso-2,6-diaminopimelate  (cytosol)
   Genes: WP_056423914.1
   MetaNetX MNXR105116

20. GlcNAc-anhMurNAc tetrapeptide transport in via proton symport (periplasm)
   N-Acetyl-D-glucosamine(anhydrous)N-Acetylmuramyl-tetrapeptide [periplasm] + H+ [periplasm] => N-Acetyl-D-glucosamine(anhydrous)N-Acetylmuramyl-tetrapeptide [cytosol] + H+ [cytosol]
   Genes: WP_056424650.1
   MetaNetX MNXR95549

21. N-Acetyl-D-glucosamine(anhydrous)N-Acetylmuramyl-tetrapeptide amidase
   N-Acetyl-D-glucosamine(anhydrous)N-Acetylmuramyl-tetrapeptide + H2O => L-alanine-D-glutamate-meso-2,6-diaminoheptanedioate-D-alanine + N-Acetyl-D-glucosamine(anhydrous)N-Acetylmuramic acid  (cytosol)
   Genes: WP_156347060.1
   MetaNetX MNXR95546

22. N-Acetyl-D-glucosamine(anhydrous)N-Acetylmuramyl-tetrapeptide L,D-carboxypeptidase
   N-Acetyl-D-glucosamine(anhydrous)N-Acetylmuramyl-tetrapeptide + H2O => D-Alanine + N-Acetyl-D-glucosamine(anhydrous)N-Acetylmuramyl-tripeptide  (cytosol)
   Genes: WP_056423914.1
   MetaNetX MNXR95547

23. N-Acetyl-D-glucosamine(anhydrous)N-Acetylmuramyl-tetrapeptide beta -1,4-N-acetylglucosaminidase
   N-Acetyl-D-glucosamine(anhydrous)N-Acetylmuramyl-tetrapeptide + H2O => N-Acetyl-D-glucosamine + 1,6-anhydrous-N-Acetylmuramyl-tetrapeptide  (cytosol)
   Genes: WP_056423813.1 or WP_082441600.1
   MetaNetX MNXR95548

24. Anhydrous-N-Acetylmuramyl-tetrapeptide amidase
   1,6-anhydrous-N-Acetylmuramyl-tetrapeptide + H2O => L-alanine-D-glutamate-meso-2,6-diaminoheptanedioate-D-alanine + 1,6-anhydrous-N-Acetylmuramate  (cytosol)
   Genes: WP_156347060.1
   MetaNetX MNXR95793

25. Anhydrous-N-Acetylmuramyl-tetrapeptide L,D-carboxypeptidase
   1,6-anhydrous-N-Acetylmuramyl-tetrapeptide + H2O => D-Alanine + 1,6-anhydrous-N-Acetylmuramyl-tripeptide  (cytosol)
   Genes: WP_056423914.1
   MetaNetX MNXR95794

26. Murein D,D-endopeptidase (murein5px4p) (periplasm)
   H2O + Two disacharide linked murein units, pentapeptide crosslinked tetrapeptide (A2pm->D-ala) (middle of chain) => Two linked disacharide pentapeptide and tetrapeptide murein units (uncrosslinked, middle of chain)  (periplasm)
   Genes: WP_056428228.1 or WP_162233301.1
   MetaNetX MNXR101436

27. Murein D,D-endopeptidase (murein4px4px4p) (periplasm)
   H2O + Three disacharide linked murein units (tetrapeptide crosslinked tetrapeptide (A2pm->D-ala) & tetrapeptide corsslinked tetrapeptide (A2pm->D-ala)) (middle of chain) => Three disacharide linked murein units (tetrapeptide crosslinked tetrapeptide (A2pm->D-ala), one uncrosslinked tetrapaptide) (middle of chain)  (periplasm)
   Genes: WP_056428228.1 or WP_162233301.1
   MetaNetX MNXR143211

28. Murein lytic transglycosylase (murein4px4p4p) (periplasm)
   Three disacharide linked murein units (tetrapeptide crosslinked tetrapeptide (A2pm->D-ala), one uncrosslinked tetrapaptide) (middle of chain) => N-Acetyl-D-glucosamine(anhydrous)N-Acetylmuramyl-tetrapeptide + Two disacharide linked murein units, tetrapeptide corsslinked tetrapeptide (A2pm->D-ala) (middle of chain)  (periplasm)
   Genes: WP_056424930.1 or WP_056424983.1 or WP_056428770.1 or WP_082441765.1 or WP_235524021.1
   MetaNetX MNXR143248

29. Murein D,D-endopeptidase (murein4px4p) (periplasm)
   H2O + Two disacharide linked murein units, tetrapeptide corsslinked tetrapeptide (A2pm->D-ala) (middle of chain) => Two linked disacharide tetrapeptide murein units (uncrosslinked, middle of chain)  (periplasm)
   Genes: WP_056428228.1 or WP_162233301.1
   MetaNetX MNXR143210

30. Murein lytic transglycosylase (murein4p4p) (periplasm)
   Two linked disacharide tetrapeptide murein units (uncrosslinked, middle of chain) => 2 N-Acetyl-D-glucosamine(anhydrous)N-Acetylmuramyl-tetrapeptide  (periplasm)
   Genes: WP_056424930.1 or WP_056424983.1 or WP_056428770.1 or WP_082441765.1 or WP_235524021.1
   MetaNetX MNXR143245

31. Murein L,D-endopeptidase (murein3px3p) (periplasm)
   H2O + Two disacharide linked murein units, tripeptide crosslinked tripeptide (A2pm->A2pm) (middle of chain) => Two linked disacharide tripeptide murein units (uncrosslinked, middle of chain)  (periplasm)
   Genes: WP_056421903.1 or WP_056422040.1 or WP_056423846.1 or WP_082441581.1 or WP_082441848.1 or WP_235523954.1
   MetaNetX MNXR143242

32. Murein lytic transglycosylase (murein3p3p) (periplasm)
   Two linked disacharide tripeptide murein units (uncrosslinked, middle of chain) => 2 N-Acetyl-D-glucosamine(anhydrous)N-Acetylmuramyl-tripeptide  (periplasm)
   Genes: WP_056424930.1 or WP_056424983.1 or WP_056428770.1 or WP_082441765.1 or WP_235524021.1
   MetaNetX MNXR143247

33. Murein L,D-endopeptidase (murein5px3p) (periplasm)
   H2O + Two disacharide linked murein units, pentapeptide corsslinked tripeptide (A2pm->A2pm) (middle of chain) => Two linked disacharide pentapeptide and tripeptide murein units (uncrosslinked, middle of chain)  (periplasm)
   Genes: WP_056421903.1 or WP_056422040.1 or WP_056423846.1 or WP_082441581.1 or WP_082441848.1 or WP_235523954.1
   MetaNetX MNXR143243

Genes: WP_056428842.1, WP_056423914.1, WP_156347060.1, WP_056422650.1, WP_056424046.1, WP_056423813.1, WP_082441600.1, WP_056424650.1, WP_056424841.1, WP_156347115.1, WP_056428228.1, WP_162233301.1, WP_056421903.1, WP_056422040.1, WP_056423846.1, WP_082441581.1, WP_082441848.1, WP_235523954.1, WP_056424930.1, WP_056424983.1, WP_056428770.1, WP_082441765.1, WP_235524021.1